# Amino sugar and nucleotide sugar metabolism - Brucella melitensis bv. 3 Ether
KEGG pathway bmee00520
Organism: Brucella melitensis bv. 3 Ether (Prokaryotes > Bacteria > Alphaproteobacteria > Brucella)
Projected from a reference pathway through KEGG orthologs, so not all of it need apply to this organism.
Class: Metabolism > Carbohydrate metabolism

UDP-MurNAc biosynthesis, Fru-6P => UDP-MurNAc (module M00995, complete in this genome)
(1) D-Fructose 6-phosphate => D-Glucosamine 6-phosphate. L-Glutamine + D-Fructose 6-phosphate <=> L-Glutamate + D-Glucosamine 6-phosphate (R00768, EC 2.6.1.16). Catalysed by glutamine---fructose-6-phosphate transaminase (isomerizing): DK62_2542, glmS (DK62_2851).
(2) D-Glucosamine 6-phosphate <=> alpha-D-Glucosamine 1-phosphate. alpha-D-Glucosamine 1-phosphate <=> D-Glucosamine 6-phosphate (R02060, EC 5.4.2.10). Catalysed by phosphoglucosamine mutase: glmM (DK62_1857).
(3) alpha-D-Glucosamine 1-phosphate => N-Acetyl-alpha-D-glucosamine 1-phosphate. Acetyl-CoA + alpha-D-Glucosamine 1-phosphate <=> CoA + N-Acetyl-alpha-D-glucosamine 1-phosphate (R05332, EC 2.3.1.157). Catalysed by bifunctional UDP-N-acetylglucosamine pyrophosphorylase / glucosamine-1-phosphate N-acetyltransferase: glmU (DK62_2850).
(4) N-Acetyl-alpha-D-glucosamine 1-phosphate => UDP-N-acetyl-alpha-D-glucosamine. UTP + N-Acetyl-alpha-D-glucosamine 1-phosphate <=> Diphosphate + UDP-N-acetyl-alpha-D-glucosamine (R00416, EC 2.7.7.23). Catalysed by bifunctional UDP-N-acetylglucosamine pyrophosphorylase / glucosamine-1-phosphate N-acetyltransferase: glmU.
(5) UDP-N-acetyl-alpha-D-glucosamine => UDP-N-acetyl-3-(1-carboxyvinyl)-D-glucosamine. Phosphoenolpyruvate + UDP-N-acetyl-alpha-D-glucosamine <=> UDP-N-acetyl-3-(1-carboxyvinyl)-D-glucosamine + Orthophosphate (R00660, EC 2.5.1.7). Catalysed by UDP-N-acetylglucosamine 1-carboxyvinyltransferase: murA (DK62_1127).
(6) UDP-N-acetyl-3-(1-carboxyvinyl)-D-glucosamine => UDP-N-acetylmuramate. UDP-N-acetylmuramate + NAD+ <=> UDP-N-acetyl-3-(1-carboxyvinyl)-D-glucosamine + NADH + H+ (R03191, EC 1.3.1.98). Catalysed by UDP-N-acetylmuramate dehydrogenase: murB (DK62_11). Alternatively: UDP-N-acetylmuramate + NADP+ <=> UDP-N-acetyl-3-(1-carboxyvinyl)-D-glucosamine + NADPH + H+ (R03192, EC 1.3.1.98). Catalysed by UDP-N-acetylmuramate dehydrogenase: murB.

UDP-Glc biosynthesis, Glc => UDP-Glc (module M00549, complete in this genome)
(1) alpha-D-Glucose => alpha-D-Glucose 6-phosphate. ATP + alpha-D-Glucose <=> ADP + alpha-D-Glucose 6-phosphate (R01786, EC 2.7.1.2). Catalysed by glucokinase: glk (DK62_2408).
(2) alpha-D-Glucose 6-phosphate <=> D-Glucose 1-phosphate. D-Glucose 1-phosphate <=> alpha-D-Glucose 6-phosphate (R00959, EC 5.4.2.2). Catalysed by phosphoglucomutase: pgm (DK62_1347).
(3) D-Glucose 1-phosphate <=> UDP-glucose. UTP + D-Glucose 1-phosphate <=> Diphosphate + UDP-glucose (R00289, EC 2.7.7.9). Catalysed by UTP--glucose-1-phosphate uridylyltransferase: galU (DK62_2180).

UDP-Xyl/L-Ara biosynthesis, UDP-Glc => UDP-Xyl => UDP-L-Ala (module M00997, complete in this genome)
(1) UDP-glucose => UDP-glucuronate. UDP-glucose + H2O + 2 NAD+ <=> UDP-glucuronate + 2 NADH + 2 H+ (R00286, EC 1.1.1.22). Catalysed by UDPglucose 6-dehydrogenase: DK62_2888.
(2) UDP-glucuronate => UDP-D-xylose. UDP-glucuronate <=> UDP-D-xylose + CO2 (R01384, EC 4.1.1.35). Catalysed by UDP-glucuronate decarboxylase: DK62_2892.
(3) UDP-D-xylose <=> UDP-L-arabinose. UDP-L-arabinose <=> UDP-D-xylose (R01473, EC 5.1.3.5). Catalysed by UDP-arabinose 4-epimerase: galE (DK62_2891).

GDP-D-Rha4N biosynthesis, Fru-6P => GDP-D-Rha4N (module M01006, complete in this genome)
(1) D-Fructose 6-phosphate <=> D-Mannose 6-phosphate. D-Mannose 6-phosphate <=> D-Fructose 6-phosphate (R00772, EC 5.3.1.8). Catalysed by mannose-1-phosphate guanylyltransferase / mannose-6-phosphate isomerase: DK62_3060; mannose-6-phosphate isomerase: DK62_865.
(2) D-Mannose 6-phosphate <=> D-Mannose 1-phosphate (R01818, EC 5.4.2.8). Catalysed by phosphomannomutase: DK62_3059, DK62_867.
(3) D-Mannose 1-phosphate <=> GDP-mannose. GTP + D-Mannose 1-phosphate <=> Diphosphate + GDP-mannose (R00885, EC 2.7.7.13). Catalysed by mannose-1-phosphate guanylyltransferase: DK62_866; mannose-1-phosphate guanylyltransferase / mannose-6-phosphate isomerase: DK62_3060.
(4) GDP-mannose => GDP-4-dehydro-6-deoxy-D-mannose. GDP-mannose <=> GDP-4-dehydro-6-deoxy-D-mannose + H2O (R00888, EC 4.2.1.47). Catalysed by GDPmannose 4,6-dehydratase: gmd (DK62_3007), gmd (DK62_879).
(5) GDP-4-dehydro-6-deoxy-D-mannose => GDP-4-amino-4,6-dideoxy-alpha-D-mannose. GDP-4-amino-4,6-dideoxy-alpha-D-mannose + 2-Oxoglutarate <=> GDP-4-dehydro-6-deoxy-D-mannose + L-Glutamate (R10460, EC 2.6.1.102). Catalysed by perosamine synthetase: DK62_880.

UDP-MurNAc biosynthesis, anhMurNAc => UDP-MurNAc (module M00996, partly present)
(1) 1,6-Anhydro-N-acetyl-beta-muramate => N-Acetylmuramic acid 6-phosphate. ATP + 1,6-Anhydro-N-acetyl-beta-muramate + H2O <=> ADP + N-Acetylmuramic acid 6-phosphate (R12755, EC 2.7.1.170). Catalysed by anhydro-N-acetylmuramic acid kinase: DK62_491.
(2) N-Acetylmuramic acid 6-phosphate => N-Acetylmuramate. Reaction R11785. No gene is listed for this step.
(3) N-Acetylmuramate => N-Acetylmuramic acid alpha-1-phosphate. N-Acetylmuramate + ATP <=> N-Acetylmuramic acid alpha-1-phosphate + ADP (R11024, EC 2.7.1.221). Catalysed by N-acetylmuramate 1-kinase: DK62_1483.
(4) N-Acetylmuramic acid alpha-1-phosphate => UDP-N-acetylmuramate. N-Acetylmuramic acid alpha-1-phosphate + UTP <=> UDP-N-acetylmuramate + Diphosphate (R11025, EC 2.7.7.99). Catalysed by N-acetyl-alpha-D-muramate 1-phosphate uridylyltransferase: DK62_1482.

Further reactions
  UDP-glucose <=> UDP-alpha-D-galactose (R00291, EC 5.1.3.2). Catalysed by UDP-glucose 4-epimerase: galE (DK62_359).
  N-Acetyl-D-mannosamine => N-Acetyl-D-mannosamine 6-phosphate. ATP + N-Acetyl-D-mannosamine <=> ADP + N-Acetyl-D-mannosamine 6-phosphate (R02705, EC 2.7.1.60). Catalysed by N-acetylmannosamine-6-phosphate 2-epimerase / N-acetylmannosamine kinase: DK62_3016.
  N-Acetyl-D-mannosamine 6-phosphate <=> N-Acetyl-D-glucosamine 6-phosphate. N-Acetyl-D-glucosamine 6-phosphate <=> N-Acetyl-D-mannosamine 6-phosphate (R02087, EC 5.1.3.9). Catalysed by N-acetylmannosamine-6-phosphate 2-epimerase / N-acetylmannosamine kinase: DK62_3016.
  N-Acetyl-D-glucosamine 6-phosphate => D-Glucosamine 6-phosphate. N-Acetyl-D-glucosamine 6-phosphate + H2O <=> D-Glucosamine 6-phosphate + Acetate (R02059, EC 3.5.1.25). Catalysed by N-acetylglucosamine-6-phosphate deacetylase: nagA (DK62_2543).
  N-Acetyl-D-glucosamine => N-Acetyl-alpha-D-glucosamine 1-phosphate. N-Acetyl-D-glucosamine + ATP <=> N-Acetyl-alpha-D-glucosamine 1-phosphate + ADP (R08968, EC 2.7.1.162, 2.7.1.-). Catalysed by N-acetylmuramate 1-kinase: DK62_1483.
  D-Glucosamine => D-Glucosamine 6-phosphate. ATP + D-Glucosamine <=> ADP + D-Glucosamine 6-phosphate (R01961, EC 2.7.1.8). Catalysed by glucosamine kinase: DK62_2333, DK62_2915.
  Chitobiose => N-Acetyl-D-glucosamine. Chitobiose + H2O <=> 2 N-Acetyl-D-glucosamine (R00022, EC 3.2.1.52). Catalysed by beta-N-acetylhexosaminidase: DK62_534.
  alpha-D-Glucose 6-phosphate <=> beta-D-Fructose 6-phosphate (R02740, EC 5.3.1.9). Catalysed by glucose-6-phosphate isomerase: DK62_1096.
  alpha-D-Glucose 6-phosphate <=> D-Fructose 6-phosphate (R13199, EC 5.3.1.9). Catalysed by glucose-6-phosphate isomerase: DK62_1096.
  D-Glucose 1-phosphate <=> CDP-glucose. CTP + D-Glucose 1-phosphate <=> Diphosphate + CDP-glucose (R00956, EC 2.7.7.33). Catalysed by glucose-1-phosphate cytidylyltransferase: DK62_2986.
  D-Mannose => D-Mannose 6-phosphate. Protein N(pi)-phospho-L-histidine + D-Mannose <=> Protein histidine + D-Mannose 6-phosphate (R02630, EC 2.7.1.191). Catalysed by mannose PTS system EIIA component: DK62_1487.
  D-Fructose => D-Fructose 6-phosphate. ATP + D-Fructose <=> ADP + D-Fructose 6-phosphate (R00760, EC 2.7.1.4). Catalysed by fructokinase: DK62_1293.

Compounds on the reference map, across all species
UDP-glucose; D-Glucose; UDP-N-acetyl-alpha-D-glucosamine; UDP-alpha-D-galactose; D-Fructose 6-phosphate; D-Fructose; GDP-mannose; D-Glucose 1-phosphate; CMP-N-acetylneuraminate; N-Acetyl-D-glucosamine; D-Mannose; UDP-glucuronate; D-Xylose; UDP-D-xylose; D-Glucuronate; UDP-N-acetyl-D-galactosamine; D-Arabinose; L-Arabinose; alpha-D-Glucose; N-Acetylneuraminate; D-Mannose 6-phosphate; GDP-L-fucose; D-Glucosamine; D-Galacturonate; D-Glucosamine 6-phosphate; N-Acetyl-D-glucosamine 6-phosphate; GDP-glucose; alpha-D-Galactose 1-phosphate; Chitin; ADP-glucose; CDP-glucose; UDP-D-galacturonate; D-Mannose 1-phosphate; N-Acetyl-D-mannosamine; alpha-D-Glucose 6-phosphate; Pectin; Chitosan; UDP-L-arabinose; GDP-D-mannuronate; alpha-D-Galactose; Ferricytochrome b5; Ferrocytochrome b5; L-Fucose; UDP-N-acetylmuramate; N-Acetyl-D-galactosamine; UDP-N-acetyl-D-mannosamine; CDP-4-dehydro-6-deoxy-D-glucose; GDP-4-dehydro-6-deoxy-D-mannose; UDP-apiose; Chitobiose; CDP-abequose; UDP-L-rhamnose; GDP-L-galactose; 1,4-beta-D-Xylan; Arabinan; N-Acetylmuramate; GDP-6-deoxy-D-talose; L-Fucose 1-phosphate; GDP-6-deoxy-D-mannose; N-Glycoloyl-neuraminate; CDP-3,6-dideoxy-D-glucose; CDP-3,6-dideoxy-D-mannose; CMP-N-glycoloylneuraminate; UDP-alpha-D-galactofuranose; beta-L-Arabinose 1-phosphate; 1-Phospho-alpha-D-galacturonate; UDP-4-dehydro-6-deoxy-D-glucose; N-Acetyl-D-mannosamine 6-phosphate; CDP-4-dehydro-3,6-dideoxy-D-glucose; N-Acetyl-alpha-D-glucosamine 1-phosphate; UDP-N-acetyl-2-amino-2-deoxy-D-glucuronate; UDP-2-acetamido-4-dehydro-2,6-dideoxyglucose; UDP-2-acetamido-4-amino-2,4,6-trideoxy-alpha-D-glucose; UDP-N-acetyl-3-(1-carboxyvinyl)-D-glucosamine; D-Glucuronate 1-phosphate; D-Glucosaminide; alpha-D-Glucosamine 1-phosphate; UDP-N-acetyl-D-mannosaminouronate; N-Acetylneuraminate 9-phosphate; D-Galactosamine 6-phosphate; UDP-6-sulfoquinovose; UDP-N-acetyl-D-galactosaminuronic acid; GDP-L-gulose; UDP-L-Ara4N; UDP-L-Ara4FN; UDP-L-Ara4O; Undecaprenyl phosphate alpha-L-Ara4FN; Undecaprenyl phosphate alpha-L-Ara4N; alpha-D-Arabinopyranose 1-phosphate; N-Acetylmuramic acid 6-phosphate; GDP-D-arabinopyranose; CDP-4-dehydro-3,6-dideoxy-D-glucose epimer; CDP-ascarylose; UDP-4-keto-rhamnose; N-Acetyl-alpha-D-galactosamine 1-phosphate; UDP-L-arabinofuranose; UDP-2,3-diacetamido-2,3-dideoxy-alpha-D-glucuronate; UDP-2,3-diacetamido-2,3-dideoxy-alpha-D-mannuronate; 1,6-Anhydro-N-acetyl-beta-muramate; UDP-2-acetamido-2,6-dideoxy-beta-L-arabino-hexos-4-ulose; UDP-4-amino-4,6-dideoxy-N-acetyl-beta-L-altrosamine; UDP-2,4-bis(acetamido)-2,4,6-trideoxy-beta-L-altropyranose; 2,4-Bis(acetamido)-2,4,6-trideoxy-beta-L-altropyranose; Pseudaminic acid; CMP-pseudaminic acid; UDP-N,N'-diacetylbacillosamine; UDP-2-acetamido-3-amino-2,3-dideoxy-alpha-D-glucuronate; UDP-2-acetamido-2-deoxy-alpha-D-ribo-hex-3-uluronate; N,N'-Diacetyllegionaminate; CMP-N,N'-diacetyllegionaminate; 2,4-Diacetamido-2,4,6-trideoxy-D-mannopyranose; GDP-4-amino-4,6-dideoxy-alpha-D-mannose; GDP-4-acetamido-4,6-dideoxy-alpha-D-mannose; 3-Deoxy-D-glycero-D-galacto-non-2-ulopyranosonate; N-Acetylmuramic acid alpha-1-phosphate; 3-Deoxy-D-glycero-D-galacto-non-2-ulopyranosonate 9-phosphate; CMP-3-deoxy-D-glycero-D-galacto-non-2-ulopyranosonate; alpha-D-Galactosamine 1-phosphate

Modules complete in this genome
  UDP-Glc biosynthesis, Glc => UDP-Glc (M00549)
  UDP-GlcNAc biosynthesis, prokaryotes, Fru-6P => UDP-GlcNAc (M00909)
  UDP-MurNAc biosynthesis, Fru-6P => UDP-MurNAc (M00995)
  UDP-Xyl/L-Ara biosynthesis, UDP-Glc => UDP-Xyl => UDP-L-Ala (M00997)
  GDP-D-Rha4N biosynthesis, Fru-6P => GDP-D-Rha4N (M01006)
  GDP-Man biosynthesis, Fru-6P => GDP-Man (M01000)

Related pathways
  Glycolysis / Gluconeogenesis; Pentose and glucuronate interconversions; Fructose and mannose metabolism; Galactose metabolism; Ascorbate and aldarate metabolism; Starch and sucrose metabolism; Polyketide sugar unit biosynthesis; Lipopolysaccharide biosynthesis; Peptidoglycan biosynthesis
